One subsystem of KBase model GCF_000012545.1, a genome-scale metabolic model of Methanosphaera stadtmanae DSM 3091: 32 reactions and 8 genes.
The model file names no subsystems; reactions are grouped by the subsystem or pathway that their identifiers have in BiGG, VMH, KEGG or MetaCyc, so a group may be only a fragment of its pathway.

1. Lead (Pb+2) ABC transporter
   H2O [cytosol] + ATP [cytosol] + Pb [cytosol] → ADP [cytosol] + Phosphate [cytosol] + H+ [cytosol] + Pb [extracellular space]
   Genes: MSP_RS03405 and MSP_RS04120 and MSP_RS01125

2. oligopeptide-transporting ATPase, EC 3.6.3.23, 3.A.1.5.-
   H2O [cytosol] + ATP [cytosol] + L-alanylglycine [extracellular space] → ADP [cytosol] + Phosphate [cytosol] + H+ [cytosol] + L-alanylglycine [cytosol]
   Genes: MSP_RS04245 and MSP_RS04050

3. Dipeptide transport via ABC system (ala-thr), EC 3.A.1.5.-
   H2O [cytosol] + ATP [cytosol] + ala-L-Thr-L [extracellular space] → ADP [cytosol] + Phosphate [cytosol] + H+ [cytosol] + ala-L-Thr-L [cytosol]
   Genes: MSP_RS04245 and MSP_RS04050

4. Dipeptide transport via ABC system (ala-glu), EC 3.A.1.5.-
   H2O [cytosol] + ATP [cytosol] + ala-L-glu-L [extracellular space] → ADP [cytosol] + Phosphate [cytosol] + H+ [cytosol] + ala-L-glu-L [cytosol]
   Genes: MSP_RS04245 and MSP_RS04050

5. oligopeptide-transporting ATPase, EC 3.6.3.23, 3.A.1.5.-
   H2O [cytosol] + ATP [cytosol] + Cys-Gly [extracellular space] → ADP [cytosol] + Phosphate [cytosol] + H+ [cytosol] + Cys-Gly [cytosol]
   Genes: MSP_RS04245 and MSP_RS04050

6. Ammonia transport via diffusion
   NH3 [extracellular space] ⇌ NH3 [cytosol]
   Genes: MSP_RS03330

7. oligopeptide-transporting ATPase, EC 3.6.3.23, 3.A.1.5.-
   H2O [cytosol] + ATP [cytosol] + Gly-Met [extracellular space] → ADP [cytosol] + Phosphate [cytosol] + H+ [cytosol] + Gly-Met [cytosol]
   Genes: MSP_RS04245 and MSP_RS04050

8. oligopeptide-transporting ATPase, EC 3.6.3.23, 3.A.1.5.-
   H2O [cytosol] + ATP [cytosol] + ala-L-asp-L [extracellular space] → ADP [cytosol] + Phosphate [cytosol] + H+ [cytosol] + ala-L-asp-L [cytosol]
   Genes: MSP_RS04245 and MSP_RS04050

9. Gly-Phe ABC transporters, EC 3.A.1.5.-
   H2O [cytosol] + ATP [cytosol] + Gly-Phe [extracellular space] → ADP [cytosol] + Phosphate [cytosol] + H+ [cytosol] + Gly-Phe [cytosol]
   Genes: MSP_RS04245 and MSP_RS04050

10. Gly-Cys ABC transporters, EC 3.A.1.5.-
   H2O [cytosol] + ATP [cytosol] + Gly-Cys [extracellular space] → ADP [cytosol] + Phosphate [cytosol] + H+ [cytosol] + Gly-Cys [cytosol]
   Genes: MSP_RS04245 and MSP_RS04050

11. oligopeptide-transporting ATPase, EC 3.6.3.23, 3.A.1.5.-
   H2O [cytosol] + ATP [cytosol] + Gly-Gln [extracellular space] → ADP [cytosol] + Phosphate [cytosol] + H+ [cytosol] + Gly-Gln [cytosol]
   Genes: MSP_RS04245 and MSP_RS04050

12. Mg2+-importing ATPase, EC 3.6.3.2, 7.2.2.m
   H2O [cytosol] + ATP [cytosol] + Mg [extracellular space] → ADP [cytosol] + Phosphate [cytosol] + H+ [cytosol] + Mg [cytosol]

13. Gly-Try ABC transporters, EC 3.A.1.5.-
   H2O [cytosol] + ATP [cytosol] + Gly-Tyr [extracellular space] → ADP [cytosol] + Phosphate [cytosol] + H+ [cytosol] + Gly-Tyr [cytosol]
   Genes: MSP_RS04245 and MSP_RS04050

14. oligopeptide-transporting ATPase, EC 3.6.3.23, 3.A.1.5.-
   H2O [cytosol] + ATP [cytosol] + Ala-Leu [extracellular space] → ADP [cytosol] + Phosphate [cytosol] + H+ [cytosol] + Ala-Leu [cytosol]
   Genes: MSP_RS04245 and MSP_RS04050

15. nitrate-transporting ATPase, EC 3.6.3.26, 7.3.2.e
   H2O [cytosol] + ATP [cytosol] + Nitrate [extracellular space] → ADP [cytosol] + Phosphate [cytosol] + H+ [cytosol] + Nitrate [cytosol]
   Genes: MSP_RS05770

16. oligopeptide-transporting ATPase, EC 3.6.3.23
   H2O [cytosol] + ATP [cytosol] + gly-asp-L [extracellular space] → ADP [cytosol] + Phosphate [cytosol] + H+ [cytosol] + gly-asp-L [cytosol]
   Genes: MSP_RS04245 and MSP_RS04050

17. Dipeptide transport via ABC system (gly-pro-L), EC 3.A.1.5.-
   H2O [cytosol] + ATP [cytosol] + gly-pro-L [extracellular space] → ADP [cytosol] + Phosphate [cytosol] + H+ [cytosol] + gly-pro-L [cytosol]
   Genes: MSP_RS04245 and MSP_RS04050

18. Gly-Leu ABC transporters, EC 3.A.1.5.-
   H2O [cytosol] + ATP [cytosol] + Gly-Leu [extracellular space] → ADP [cytosol] + Phosphate [cytosol] + H+ [cytosol] + Gly-Leu [cytosol]
   Genes: MSP_RS04245 and MSP_RS04050

19. Biotin ABC transporter
   H2O [cytosol] + ATP [cytosol] + BIOT [extracellular space] → ADP [cytosol] + Phosphate [cytosol] + H+ [cytosol] + BIOT [cytosol]
   Genes: MSP_RS06720

20. O2 transport via diffusion
   O2 [extracellular space] ⇌ O2 [cytosol]

21. Dipeptide transport via ABC system (gly-glu)
   H2O [cytosol] + ATP [cytosol] + gly-glu-L [extracellular space] → ADP [cytosol] + Phosphate [cytosol] + H+ [cytosol] + gly-glu-L [cytosol]
   Genes: MSP_RS04245 and MSP_RS04050

22. oligopeptide-transporting ATPase, EC 3.6.3.23, 3.A.1.5.-
   H2O [cytosol] + ATP [cytosol] + Ala-Gln [extracellular space] → ADP [cytosol] + Phosphate [cytosol] + H+ [cytosol] + Ala-Gln [cytosol]
   Genes: MSP_RS04245 and MSP_RS04050

23. Dipeptide transport via ABC system (met-ala), EC 3.A.1.5.-
   H2O [cytosol] + ATP [cytosol] + met-L-ala-L [extracellular space] → ADP [cytosol] + Phosphate [cytosol] + H+ [cytosol] + met-L-ala-L [cytosol]
   Genes: MSP_RS04245 and MSP_RS04050

24. Dipeptide transport via ABC system (gly-asn), EC 3.A.1.5.-
   H2O [cytosol] + ATP [cytosol] + gly-asn-L [extracellular space] → ADP [cytosol] + Phosphate [cytosol] + H+ [cytosol] + gly-asn-L [cytosol]
   Genes: MSP_RS04245 and MSP_RS04050

25. oligopeptide-transporting ATPase, EC 3.6.3.23, 3.A.1.5.-
   H2O [cytosol] + ATP [cytosol] + Ala-His [extracellular space] → ADP [cytosol] + Phosphate [cytosol] + H+ [cytosol] + Ala-His [cytosol]
   Genes: MSP_RS04245 and MSP_RS04050

26. CO2 transporter via diffusion
   CO2 [extracellular space] ⇌ CO2 [cytosol]

27. ZN2t4
   Zn2+ [extracellular space] + H+ [cytosol] + K+ [cytosol] → Zn2+ [cytosol] + H+ [extracellular space] + K+ [extracellular space]

28. sulfate transport in via proton symport, EC 2.A.53.-.-
   Sulfate [extracellular space] + H+ [extracellular space] → Sulfate [cytosol] + H+ [cytosol]

29. cobalt transport in/out via permease (no H+)
   Co2+ [extracellular space] → Co2+ [cytosol]

30. chlorideion transport out via diffusion
   Cl- [extracellular space] → Cl- [cytosol]

31. Copper transport via ABC system
   H2O [cytosol] + ATP [cytosol] + Cu2+ [extracellular space] → ADP [cytosol] + Phosphate [cytosol] + Cu2+ [cytosol] + H+ [cytosol]
   Genes: MSP_RS03405 and MSP_RS04120 and MSP_RS01125

32. Copper-transporting ATPase, EC 3.6.3.-, 3.6.3.4, 3.A.3.-.-
   H2O [cytosol] + ATP [cytosol] + Cu2+ [cytosol] → ADP [cytosol] + Phosphate [cytosol] + Cu2+ [extracellular space] + H+ [cytosol]
   Genes: MSP_RS03405 and MSP_RS04120 and MSP_RS01125

Genes: MSP_RS03405, MSP_RS04120, MSP_RS01125, MSP_RS04245, MSP_RS04050, MSP_RS03330, MSP_RS05770, MSP_RS06720

Subsystem: Transport